One subsystem of Andres (Talon-Jost/SynCom), a genome-scale metabolic model of an organism or community that the file does not name: 5 reactions and 5 genes.

1. hydrogen-carbonate:L-glutamine amido-ligase (ADP-forming, carbamate-phosphorylating), EC 6.3.5.5, 2.7.2.9
   H2O + 2 ATP + L-Glutamine + H2CO3 -> Phosphate + 2 H+ + 2 ADP + L-Glutamate + Carbamoylphosphate  (cytosol)
   Genes: gnl_DSMZ_unitig_0_quiver_consensus_927831_928943 and gnl_DSMZ_unitig_0_quiver_consensus_929088_932306
   KEGG R00575; MetaNetX MNXR96485

2. Carbamoyl-phosphate:L-ornithine carbamoyltransferase, EC 2.1.3.3
   Carbamoylphosphate + Ornithine -> Phosphate + H+ + Citrulline  (cytosol)
   Genes: gnl_DSMZ_unitig_0_quiver_consensus_5301069_5302070
   KEGG R01398; MetaNetX MNXR102137

3. L-Citrulline:L-aspartate ligase (AMP-forming), EC 6.3.4.5
   ATP + Citrulline + L-Aspartate -> PPi + 2 H+ + AMP + L-Argininosuccinate  (cytosol)
   Genes: gnl_DSMZ_unitig_0_quiver_consensus_5617890_5616727
   MetaNetX MNXR95949

4. 2-(Nomega-L-arginino)succinate arginine-lyase (fumarate-forming), EC 4.3.2.1
   L-Argininosuccinate <-> Fumarate + L-Arginine  (cytosol)
   Genes: gnl_DSMZ_unitig_0_quiver_consensus_6776624_6778015
   MetaNetX MNXR95948

5. rxn07456, EC 6.3.5.5, 2.7.2.9
   NH3 + 2 ATP + H2CO3 -> Phosphate + 2 H+ + 2 ADP + Carbamoylphosphate  (cytosol)
   Genes: gnl_DSMZ_unitig_0_quiver_consensus_927831_928943 and gnl_DSMZ_unitig_0_quiver_consensus_929088_932306
   KEGG R07641; MetaNetX MNXR96486

Genes: gnl_DSMZ_unitig_0_quiver_consensus_927831_928943, gnl_DSMZ_unitig_0_quiver_consensus_929088_932306, gnl_DSMZ_unitig_0_quiver_consensus_6776624_6778015, gnl_DSMZ_unitig_0_quiver_consensus_5301069_5302070, gnl_DSMZ_unitig_0_quiver_consensus_5617890_5616727

Subsystem: L-arginine biosynthesis IV (archaebacteria)